Carbon fixation in photosynthetic organisms in Lacticaseibacillus rhamnosus
Subsystem of Lactobacillus rhamnosus L31 (Tjmoutinho/Lactobacillus), a genome-scale metabolic model of Lacticaseibacillus rhamnosus. It holds 3 reactions and 5 genes.
The model file names no subsystems; reactions are grouped by the subsystem or pathway that their identifiers have in BiGG, VMH, KEGG or MetaCyc, so a group may be only a fragment of its pathway.

reaction | equation | compartment | EC | gene rule | PMID
Sedoheptulose 1,7-bisphosphate D-glyceraldehyde-3-phosphate-lyase | Sedoheptulose 1,7-bisphosphate <-> Glycerone-phosphate + D-Erythrose4-phosphate | cytosol | 4.1.2.-, 4.1.2.13 | 1390386_._3_._peg_._2261 or 1390386_._3_._peg_._2525 or 1390386_._3_._peg_._2589 | -
Sedoheptulose 1,7-bisphosphate 1-phosphohydrolase | H2O + Sedoheptulose 1,7-bisphosphate -> Phosphate + Sedoheptulose7-phosphate | cytosol | 3.1.3.11, 3.1.3.37 | 1390386_._3_._peg_._409 | -
D-fructose-6-phosphate D-erythrose-4-phosphate-lyase (adding phosphate; acetyl-phosphate-forming) | Phosphate + D-fructose-6-phosphate -> H2O + Acetylphosphate + D-Erythrose4-phosphate | cytosol | 4.1.2.22 | 1390386_._3_._peg_._2268 | -